One subsystem of Gut microbiome atlas model msp_1191c, a genome-scale metabolic model of Atopobium parvulum (metagenomic species pangenome msp_1191c): 9 reactions.
The model file names no subsystems; reactions are grouped by the subsystem or pathway that their identifiers have in BiGG, VMH, KEGG or MetaCyc, so a group may be only a fragment of its pathway.

1. 5'-deoxy-5-fluorocytidine aminohydrolase, EC 3.5.4.5
   NH3 + Doxifluridine → H2O + H+ + 5'-Deoxy-5-fluorocytidine  (cytosol)

2. 5,6-dihydro-5-fluorouracil amidohydrolase, EC 3.5.2.2
   H2O + 5-Fluorodihydrouracil → H+ + 2-Fluoro-3-ureidopropionic acid  (cytosol)

3. 5-fluorouridine:phosphate alpha-D-ribosyltransferase, EC 2.4.2.3
   Ribose 1-phosphate + 5-FU ⇌ Phosphate + H+ + 5-Fluorouridine  (cytosol)

4. 5-fluorouridine monophosphate:diphosphate, EC 2.4.2.10
   PRPP + 5-FU → PPi + 5-Fluorouridine monophosphate  (cytosol)

5. 6-thioinosine 5'-monophosphate:diphosphate, EC 2.4.2.8
   PRPP + Mercaptopurine ⇌ PPi + 6-Thioinosine 5'-monophosphate  (cytosol)

6. 6-thioinosine 5'-monophosphate:NAD+ oxidoreductase, EC 1.1.1.205
   H2O + NAD + 6-Thioinosine 5'-monophosphate ⇌ NADH + H+ + 6-Thioxanthine 5'-monophosphate  (cytosol)

7. 6-methylthiopurine 5'-monophosphate ribonucleotide:diphosphate, EC 2.4.2.8
   PRPP + 6-Methylmercaptopurine → PPi + 6-Methylthioinosine-5'-monophosphate  (cytosol)

8. 6-thioguanosine monophosphate:diphosphate, EC 2.4.2.8
   PRPP + Thioguanine ⇌ PPi + 6-Thioguanosine monophosphate  (cytosol)

9. 6-thioxanthine 5'-monophosphate:L-glutamine amido-ligase, EC 6.3.5.2
   PPi + AMP + L-Glutamate + H+ + 6-Thioguanosine monophosphate → H2O + ATP + L-Glutamine + 6-Thioxanthine 5'-monophosphate  (cytosol)

Subsystem: Drug metabolism - other enzymes